AGORA2 Bacillus cereus F837: Miscellaneous
Organism: Bacillus cereus F837
18 reactions and 47 genes.

reaction | equation | compartment | EC | gene rule | PMID
alpha-amino acid:NADP+ oxidoreductase (deaminating) | alpha-Amino acid + H2O + NADP+ <=> 2-Oxocarboxylate + NADPH + Ammonium | cytosol | - | WP_001162675.1 or BCF_RS20335 | -
L-amino-aicd:NAD+ oxidoreductase (deaminating) | H2O + L-2-Amino acid + NAD+ <=> 2-Oxocarboxylate + NADH + Ammonium | cytosol | - | BCF_RS20335 or WP_001162675.1 | -
D-Amino acid:pyruvate aminotransferase | D-Amino acid + H+ + Pyruvate <=> 2-Oxocarboxylate + D-alanine | cytosol | - | WP_000312968.1 or WP_000648373.1 | -
ADP:alpha-D-aldose-1-phosphate adenylyltransferase | ADP + beta-L-Aldose 1-phosphate <=> ADP-aldose + phosphate | cytosol | - | WP_000108771.1 | -
Amide hydrolase | Amide + H2O <=> R total + Ammonium | cytosol | - | (BCF_RS02435 or WP_000436678.1 or BCF_RS11320 or WP_001067746.1) or (WP_000337611.1 or BCF_RS18290 or WP_000285239.1) or (WP_000346226.1 or BCF_RS13215 or WP_000844649.1 or BCF_RS14635 or WP_000768721.1 or BCF_RS15985) | -
cyclic 2,3-diphosphoglycerate synthase | 2,3-bisphosphonato-D-glycerate(5-) + ATP + H+ <=> ADP + Cyclic 2,3-bisphospho-D-glycerate + phosphate | cytosol | - | WP_000488386.1 or BCF_RS00550 | -
D-Glyceraldehyde 3-phosphate phosphatase | L-arginine + Glyceraldehyde 3-phosphate <=> H+ + L-N2-(2-Carboxyethyl)arginine + phosphate | cytosol | - | BCF_RS26105 or WP_000411264.1 or BCF_RS26345 or WP_000413261.1 | -
Carboxylic Acid Dissociation | CO2 + H2O <=> H+ + Bicarbonate | cytosol | 4.2.1.1 | WP_000838159.1 or BCF_RS23675 or BCF_RS15215 | -
Peptidylproline Cis-Trans-Isomerase | Peptidylproline-(Omega=0) <=> Peptidylproline-(Omega=180) | cytosol | 5.2.1.8 | WP_001214198.1 or WP_000710048.1 | -
S-Adenosyl-L-Methionine:tRNA Guanine N7-Methyltransferase; | tRNA-Containing-N7-Methylguanine + S-Adenosyl-L-homocysteine + H+ <=> tRNA-Guanine + S-Adenosyl-L-methionine | cytosol | 2.1.1.33 | WP_000241634.1 | -
alcohol:NAD+ oxidoreductase | 2-Hydroxymethylnaphthalene + NAD+ <=> 2-Naphthaldehyde + H+ + NADH | cytosol | - | WP_000645287.1 or WP_000546073.1 or BCF_RS21370 or WP_000021739.1 or WP_001158498.1 or BCF_RS11185 | -
alcohol:NAD+ oxidoreductase | 1-Hydroxymethylnaphthalene + NAD+ <=> 1-Naphthaldehyde + H+ + NADH | cytosol | - | WP_000021739.1 or BCF_RS21370 or WP_000546073.1 or WP_000645287.1 or BCF_RS11185 or WP_001158498.1 | -
primary_alcohol:NAD+ oxidoreductase | Primary alcohol + NAD+ <=> Aldehyde + H+ + NADH | cytosol | - | WP_000021739.1 or BCF_RS21370 or WP_000546073.1 or WP_000645287.1 or BCF_RS11185 or WP_001158498.1 | -
[Acetyl-CoA carboxylase] phosphate phosphohydrolase | [Acetyl-CoA carboxylase] phosphate + H2O <=> [Acetyl-CoA carboxylase] + H+ + phosphate | cytosol | - | WP_000437820.1 or WP_000832355.1 | -
Peroxidase (Multiple Substrates) | Hydrogen peroxide + methanol => formaldehyde + 2 H2O | cytosol | 1.11.1.21, 1.11.1.6, 1.11.1.7 | BCF_RS04365 or BCF_RS14520 or WP_000504376.1 or BCF_RS05740 or WP_001069157.1 or WP_000500345.1 | -
Secondary_alcohol:NAD+ oxidoreductase | Secondary alcohol + NAD+ <=> H+ + Ketone + NADH | cytosol | - | WP_001158498.1 or BCF_RS11185 or WP_000645287.1 or WP_000546073.1 or BCF_RS21370 or WP_000021739.1 | -
CTP:D-Tagatose 6-Phosphate 1-Phosphotransferase | D-tagatofuranose 6-phosphate(2-) + CTP <=> D-tagatofuranose 1,6-bisphosphate(4-) + CDP + H+ | cytosol | - | WP_000148225.1 or BCF_RS00100 or BCF_RS00105 | -
ITP:D-Tagatose 6-Phosphate 1-Phosphotransferase | D-tagatofuranose 6-phosphate(2-) + ITP(3-) <=> D-tagatofuranose 1,6-bisphosphate(4-) + H+ + IDP(3-) | cytosol | - | BCF_RS00105 or BCF_RS00100 or WP_000148225.1 | -

Genes: WP_001162675.1, BCF_RS20335, WP_000108771.1, BCF_RS02435, WP_000436678.1, BCF_RS11320, WP_001067746.1, WP_000337611.1, BCF_RS18290, WP_000285239.1, WP_000346226.1, BCF_RS13215, WP_000844649.1, BCF_RS14635, WP_000768721.1, BCF_RS15985, WP_000488386.1, BCF_RS00550, BCF_RS26105, WP_000411264.1, BCF_RS26345, WP_000413261.1, WP_000838159.1, BCF_RS23675, BCF_RS15215, WP_001214198.1, WP_000710048.1, WP_000241634.1, WP_000645287.1, WP_000546073.1, BCF_RS21370, WP_000021739.1, WP_001158498.1, BCF_RS11185, WP_000437820.1, WP_000832355.1, BCF_RS04365, BCF_RS14520, WP_000504376.1, BCF_RS05740, WP_001069157.1, WP_000500345.1, WP_000312968.1, WP_000648373.1, WP_000148225.1, BCF_RS00100, BCF_RS00105